# De Novo Triacylglycerol Biosynthesis TG(18:3(9Z,12Z,15Z)/20:3(5Z,8Z,11Z)/24:1(15Z)) (SMP0091193, PW092213)

Organism: Rattus norvegicus
Category: Metabolic

## Reactions
1. NADH + Dihydroxyacetone phosphate + Hydrogen Ion => NAD + Glycerol 3-phosphate; enzyme: Glycerol-3-phosphate dehydrogenase [NAD(+)], cytoplasmic (Gpd1l)
2. alpha-Linolenoyl-CoA + Glycerol 3-phosphate => Coenzyme A + LPA(18:3(9Z,12Z,15Z)/0:0); enzyme: Glycerol-3-phosphate acyltransferase 2, mitochondrial (Gpat2)
3. Transport: LPA(18:3(9Z,12Z,15Z)/0:0) [Mitochondrial Outer Membrane] => LPA(18:3(9Z,12Z,15Z)/0:0) [Endoplasmic Reticulum Membrane]
4. Meadoyl-CoA + LPA(18:3(9Z,12Z,15Z)/0:0) => Coenzyme A + PA(18:3(9Z,12Z,15Z)/20:3(5Z,8Z,11Z)); enzyme: 1-acylglycerol-3-phosphate O-acyltransferase 1
5. Water + PA(18:3(9Z,12Z,15Z)/20:3(5Z,8Z,11Z)) => DG(18:3(9Z,12Z,15Z)/20:3(5Z,8Z,11Z)/0:0) + Phosphate; enzyme: Lipin 2
6. Nervonoyl-CoA + DG(18:3(9Z,12Z,15Z)/20:3(5Z,8Z,11Z)/0:0) => Coenzyme A + TG(18:3(9Z,12Z,15Z)/20:3(5Z,8Z,11Z)/24:1(15Z)); enzyme: Diacylglycerol O-acyltransferase (Dgat1)

## Linked pathways
Glycolysis via Dihydroxyacetone phosphate

## Proteins
Glycerol-3-phosphate dehydrogenase [NAD(+)] (Gpd1l, D3ZAP9); Glycerol-3-phosphate acyltransferase 2, mitochondrial (Gpat2, D3ZI76); 1-acylglycerol-3-phosphate O-acyltransferase 1; Lipin 2; Diacylglycerol O-acyltransferase 1 (Dgat1, Q9ERM3)

## Metabolites
Coenzyme A; DG(18:3(9Z,12Z,15Z)/20:3(5Z,8Z,11Z)/0:0); Dihydroxyacetone phosphate; Glycerol 3-phosphate; Hydrogen Ion; LPA(18:3(9Z,12Z,15Z)/0:0); Meadoyl-CoA; NAD; NADH; Nervonoyl-CoA; PA(18:3(9Z,12Z,15Z)/20:3(5Z,8Z,11Z)); Phosphate; TG(18:3(9Z,12Z,15Z)/20:3(5Z,8Z,11Z)/24:1(15Z)); Water; alpha-Linolenoyl-CoA

## Summary
A triglyceride (TG, triacylglycerol, TAG, or triacylglyceride) is an ester derived from glycerol and three fatty acids. Triglycerides are the main constituents of body fat in humans and other animals, as well as vegetable fat. They are also present in the blood to enable the bidirectional transference of adipose fat and blood glucose from the liver, and are a major component of human skin oils (Wikipedia). De novo biosynthesis of triglycerides is also known as the phosphatidic acid pathway, and it is mainly associated with the liver and adipose tissue. All membrane-localized enzymes are coloured dark green in the image. First, dihydroxyacetone phosphate (or glycerone phosphate) from glycolysis is used by the cytosolic enzyme glycerol-3-phosphate dehydrogenase [NAD(+)] to synthesize sn-glycerol 3-phosphate. Second, the mitochondrial outer membrane enzyme glycerol-3-phosphate acyltransferase esterifies an acyl-group to the sn-1 position of sn-glycerol 3-phosphate to form 1-acyl-sn-glycerol 3-phosphate (lysophosphatidic acid or LPA). The next three steps are localized to the endoplasmic reticulum membrane. The enzyme 1-acyl-sn-glycerol-3-phosphate acyltransferase converts LPA into phosphatidic acid (1,2-diacyl-sn-glycerol 3-phosphate) by esterifying an acyl-group to the sn-2 position of the glycerol backbone. Next, magnesium-dependent phosphatidate phosphatase catalyzes the conversion of phosphatidic acid into diacylglycerol. Last, the enzyme diacylglycerol O-acyltransferase synthesizes triacylglycerol from diacylglycerol and a fatty acyl-CoA.